# De Novo Triacylglycerol Biosynthesis TG(18:3(6Z,9Z,12Z)/20:5(5Z,8Z,11Z,14Z,17Z)/24:1(15Z)) (SMP0067025, PW068035)

Organism: Mus musculus
Category: Metabolite Pathway / Metabolic

## Summary
A triglyceride (TG, triacylglycerol, TAG, or triacylglyceride) is an ester derived from glycerol and three fatty acids. Triglycerides are the main constituents of body fat in humans and other animals, as well as vegetable fat. They are also present in the blood to enable the bidirectional transference of adipose fat and blood glucose from the liver, and are a major component of human skin oils (Wikipedia). De novo biosynthesis of triglycerides is also known as the phosphatidic acid pathway, and it is mainly associated with the liver and adipose tissue. All membrane-localized enzymes are coloured dark green in the image. First, dihydroxyacetone phosphate (or glycerone phosphate) from glycolysis is used by the cytosolic enzyme glycerol-3-phosphate dehydrogenase [NAD(+)] to synthesize sn-glycerol 3-phosphate. Second, the mitochondrial outer membrane enzyme glycerol-3-phosphate acyltransferase esterifies an acyl-group to the sn-1 position of sn-glycerol 3-phosphate to form 1-acyl-sn-glycerol 3-phosphate (lysophosphatidic acid or LPA). The next three steps are localized to the endoplasmic reticulum membrane. The enzyme 1-acyl-sn-glycerol-3-phosphate acyltransferase converts LPA into phosphatidic acid (1,2-diacyl-sn-glycerol 3-phosphate) by esterifying an acyl-group to the sn-2 position of the glycerol backbone. Next, magnesium-dependent phosphatidate phosphatase catalyzes the conversion of phosphatidic acid into diacylglycerol. Last, the enzyme diacylglycerol O-acyltransferase synthesizes triacylglycerol from diacylglycerol and a fatty acyl-CoA.

## Proteins
Diacylglycerol O-acyltransferase 1 (Dgat1, Q9Z2A7); Glycerol-3-phosphate acyltransferase 1, mitochondrial (Gpam, Q61586); Phosphatidate phosphatase LPIN1 (Lpin1, Q91ZP3); 1-acyl-sn-glycerol-3-phosphate acyltransferase beta (Agpat2, Q8K3K7); Glycerol-3-phosphate dehydrogenase [NAD(+)], cytoplasmic (Gpd1, P13707)

## Metabolites
Coenzyme A; DG(18:3(6Z,9Z,12Z)/20:5(5Z,8Z,11Z,14Z,17Z)/0:0); Dihydroxyacetone phosphate; Eicosapentaenoyl-CoA; Glycerol 3-phosphate; Hydrogen Ion; LPA(18:3(6Z,9Z,12Z)/0:0); NAD; NADH; Nervonoyl-CoA; PA(18:3(6Z,9Z,12Z)/20:5(5Z,8Z,11Z,14Z,17Z)); Phosphate; TG(18:3(6Z,9Z,12Z)/20:5(5Z,8Z,11Z,14Z,17Z)/24:1(15Z)); Water; gamma-Linolenoyl-CoA

## Reactions and transport
1. NADH + Dihydroxyacetone phosphate + Hydrogen Ion => NAD + Glycerol 3-phosphate; catalysed by Glycerol-3-phosphate dehydrogenase [NAD(+)], cytoplasmic (Gpd1)
2. gamma-Linolenoyl-CoA + Glycerol 3-phosphate => Coenzyme A + LPA(18:3(6Z,9Z,12Z)/0:0); catalysed by Glycerol-3-phosphate acyltransferase 1, mitochondrial (Gpam)
3. Transport: LPA(18:3(6Z,9Z,12Z)/0:0) [Mitochondrial Outer Membrane] => LPA(18:3(6Z,9Z,12Z)/0:0) [Endoplasmic Reticulum Membrane]
4. Eicosapentaenoyl-CoA + LPA(18:3(6Z,9Z,12Z)/0:0) => Coenzyme A + PA(18:3(6Z,9Z,12Z)/20:5(5Z,8Z,11Z,14Z,17Z)); catalysed by 1-acyl-sn-glycerol-3-phosphate acyltransferase beta (Agpat2)
5. Water + PA(18:3(6Z,9Z,12Z)/20:5(5Z,8Z,11Z,14Z,17Z)) => Phosphate + DG(18:3(6Z,9Z,12Z)/20:5(5Z,8Z,11Z,14Z,17Z)/0:0); catalysed by Phosphatidate phosphatase LPIN1 (Lpin1)
6. Nervonoyl-CoA + DG(18:3(6Z,9Z,12Z)/20:5(5Z,8Z,11Z,14Z,17Z)/0:0) => Coenzyme A + TG(18:3(6Z,9Z,12Z)/20:5(5Z,8Z,11Z,14Z,17Z)/24:1(15Z)); catalysed by Diacylglycerol O-acyltransferase 1 (Dgat1)

## Linked pathways
Glycolysis via Dihydroxyacetone phosphate

## References
PMID 8944226, PMID 3027100, PMID 3755721, PMID 3015943, PMID 11792863, PMID 11138012, PMID 16141072